Gut microbiome atlas model msp_0527: Fatty acid biosynthesis
Organism: [Clostridium] sp. CAG:307 (metagenomic species pangenome msp_0527)
40 reactions.
The model file names no subsystems; reactions are grouped by the subsystem or pathway that their identifiers have in BiGG, VMH, KEGG or MetaCyc, so a group may be only a fragment of its pathway.

reaction | equation | compartment | EC | gene rule | PMID
Acetyl-CoA:carbon-dioxide ligase (ADP-forming) | ATP + Acetyl-CoA + H2CO3 <=> ADP + Phosphate + H+ + Malonyl-CoA | cytosol | 6.4.1.2 | - | -
malonyl-ACP:[acyl-carrier-protein] transferase | Malonyl-CoA + ACP <=> CoA + Malonyl-acyl-carrierprotein- | cytosol | 2.3.1.0, 2.3.1.39, 2.3.1.85, 2.3.1.86 | - | -
Octanoyl-[acyl-carrier protein]:malonyl-[acyl-carrier-protein] | H+ + Octanoyl-ACP + Malonyl-acyl-carrierprotein- => CO2 + 3-oxodecanoyl-acp + ACP | cytosol | 2.3.1.41, 2.3.1.85, 2.3.1.86, 2.3.1.179, 2.3.1.180 | - | -
(3R)-3-Hydroxydecanoyl-[acyl-carrier-protein]:NADP+ oxidoreductase | NADPH + H+ + 3-oxodecanoyl-acp => NADP + (R)-3-Hydroxydecanoyl-[acyl-carrier protein] | cytosol | 1.1.1.100, 2.3.1.85, 2.3.1.86 | - | -
(3R)-3-Hydroxybutanoyl-[acyl-carrier-protein] hydro-lyase | (R)-3-Hydroxydecanoyl-[acyl-carrier protein] <=> H2O + (2E)-Decenoyl-[acp] | cytosol | 2.3.1.85, 2.3.1.86, 4.2.1.58, 4.2.1.60, 4.2.1.61 | - | -
Decanoyl-[acyl-carrier protein]:malonyl-CoA | NADH + H+ + (2E)-Decenoyl-[acp] => NAD + Decanoyl-ACP | cytosol | 1.3.1.9, 2.3.1.86 | - | -
Decanoyl-[acyl-carrier protein]:malonyl-[acyl-carrier-protein] | H+ + Decanoyl-ACP + Malonyl-acyl-carrierprotein- => CO2 + 3-oxododecanoyl-acp + ACP | cytosol | 2.3.1.41, 2.3.1.85, 2.3.1.86, 2.3.1.179, 2.3.1.180 | - | -
(3R)-3-Hydroxydodecanoyl-[acyl-carrier-protein]:NADP+ oxidoreductase | NADPH + H+ + 3-oxododecanoyl-acp => NADP + D-3-Hydroxydodecanoyl-[acp] | cytosol | 1.1.1.100, 2.3.1.85, 2.3.1.86 | - | -
(3R)-3-Hydroxybutanoyl-[acyl-carrier-protein] hydro-lyase | D-3-Hydroxydodecanoyl-[acp] <=> H2O + (2E)-Dodecenoyl-[acp] | cytosol | 2.3.1.85, 2.3.1.86, 4.2.1.58, 4.2.1.60, 4.2.1.61 | - | -
Dodecanoyl-[acyl-carrier protein]:malonyl-CoA | NADH + H+ + (2E)-Dodecenoyl-[acp] => NAD + Dodecanoyl-ACP | cytosol | 1.3.1.9, 2.3.1.86 | - | -
dodecanoyl-[acyl-carrier-protein]:malonyl-[acyl-carrier-protein] | H+ + Dodecanoyl-ACP + Malonyl-acyl-carrierprotein- => CO2 + 3-oxotetradecanoyl-acp + ACP | cytosol | 2.3.1.41, 2.3.1.85, 2.3.1.86, 2.3.1.179, 2.3.1.180 | - | -
(3R)-3-Hydroxytetradecanoyl-[acyl-carrier-protein]:NADP+ | NADPH + H+ + 3-oxotetradecanoyl-acp => NADP + HMA | cytosol | 1.1.1.100, 2.3.1.85, 2.3.1.86 | - | -
(3R)-3-Hydroxypalmitoyl-[acyl-carrier-protein] hydro-lyase | HMA <=> H2O + (2E)-Tetradecenoyl-[acp] | cytosol | 2.3.1.85, 2.3.1.86, 4.2.1.61 | - | -
Tetradecanoyl-[acyl-carrier protein]:malonyl-CoA | NADH + H+ + (2E)-Tetradecenoyl-[acp] => NAD + Myristoyl-ACP | cytosol | 1.3.1.9, 2.3.1.86 | - | -
Tetradecanoyl-[acyl-carrier protein]:malonyl-[acyl-carrier-protein] | H+ + Myristoyl-ACP + Malonyl-acyl-carrierprotein- => CO2 + 3-oxohexadecanoyl-acp + ACP | cytosol | 2.3.1.41, 2.3.1.85, 2.3.1.86, 2.3.1.179, 2.3.1.180 | - | -
(3R)-3-Hydroxypalmitoyl-[acyl-carrier-protein]:NADP+ oxidoreductase | NADPH + H+ + 3-oxohexadecanoyl-acp => NADP + R-3-hydroxypalmitoyl-acyl-carrierprotein- | cytosol | 1.1.1.100, 2.3.1.85, 2.3.1.86 | - | -
(3R)-3-Hydroxypalmitoyl-[acyl-carrier-protein] hydro-lyase | R-3-hydroxypalmitoyl-acyl-carrierprotein- <=> H2O + (2E)-Hexadecenoyl-[acp] | cytosol | 2.3.1.85, 2.3.1.86, 4.2.1.61 | - | -
Hexadecanoyl-[acyl-carrier protein]:malonyl-CoA | NADH + H+ + (2E)-Hexadecenoyl-[acp] => NAD + hexadecanoyl-acp | cytosol | 1.3.1.9, 2.3.1.86 | - | -
Oleoyl-[acyl-carrier-protein] hydrolase | H2O + hexadecanoyl-acp => H+ + Palmitate + ACP | cytosol | 2.3.1.85, 3.1.2.14 | - | -
fatty-acyl-ACP hydrolase | H2O + Myristoyl-ACP => H+ + Myristic acid + ACP | cytosol | 3.1.2.14 | - | -
Dodecanoyl-[acyl-carrier-protein] hydrolase | H2O + Dodecanoyl-ACP => H+ + ddca + ACP | cytosol | 3.1.2.21, 3.1.2.14 | - | -
fatty-acyl-ACP hydrolase | H2O + Decanoyl-ACP => H+ + Decanoate + ACP | cytosol | 3.1.2.14, 3.1.2.- | - | -
butyryl-[acyl-carrier protein]:malonyl-[acyl-carrier-protein] | H+ + Butyryl-ACP + Malonyl-acyl-carrierprotein- => CO2 + 3-Oxohexanoyl-[acp] + ACP | cytosol | 2.3.1.41, 2.3.1.85, 2.3.1.86, 2.3.1.179, 2.3.1.180 | - | -
(3R)-3-Hydroxyhexanoyl-[acyl-carrier-protein]:NADP+ oxidoreductase | NADPH + H+ + 3-Oxohexanoyl-[acp] => NADP + D-3-Hydroxyhexanoyl-[acp] | cytosol | 1.1.1.100, 2.3.1.85, 2.3.1.86 | - | -
(3R)-3-Hydroxybutanoyl-[acyl-carrier-protein] hydro-lyase | D-3-Hydroxyhexanoyl-[acp] <=> H2O + (2E)-Hexenoyl-[acp] | cytosol | 2.3.1.85, 2.3.1.86, 4.2.1.58 | - | -
Hexanoyl-[acyl-carrier protein]:malonyl-CoA | NADH + H+ + (2E)-Hexenoyl-[acp] => NAD + Hexanoyl-ACP | cytosol | 1.3.1.9, 2.3.1.86 | - | -
hexanoyl-[acyl-carrier protein]:malonyl-[acyl-carrier-protein] | H+ + Hexanoyl-ACP + Malonyl-acyl-carrierprotein- => CO2 + 3-oxooctanoyl-acp + ACP | cytosol | 2.3.1.41, 2.3.1.85, 2.3.1.86, 2.3.1.179, 2.3.1.180 | - | -
(3R)-3-Hydroxyoctanoyl-[acyl-carrier-protein]:NADP+ oxidoreductase | NADPH + H+ + 3-oxooctanoyl-acp => NADP + (R)-3-Hydroxyoctanoyl-[acyl-carrier protein] | cytosol | 1.1.1.100, 2.3.1.85, 2.3.1.86 | - | -
(3R)-3-Hydroxybutanoyl-[acyl-carrier-protein] hydro-lyase | (R)-3-Hydroxyoctanoyl-[acyl-carrier protein] <=> H2O + (2E)-Octenoyl-[acp] | cytosol | 2.3.1.85, 2.3.1.86, 4.2.1.58, 4.2.1.59, 4.2.1.61 | - | -
Octanoyl-[acyl-carrier protein]:malonyl-CoA | NADH + H+ + (2E)-Octenoyl-[acp] => NAD + Octanoyl-ACP | cytosol | 1.3.1.9, 2.3.1.86 | - | -
fatty-acyl-ACP hydrolase | H2O + Octanoyl-ACP => H+ + octanoate + ACP | cytosol | 3.1.2.14, 3.1.2.- | - | -
Acyl-[acyl-carrier-protein]:malonyl-[acyl-carrier-protein] | H+ + Malonyl-acyl-carrierprotein- + Acetyl-ACP => CO2 + Acetoacetyl-ACP + ACP | cytosol | 2.3.1.41, 2.3.1.85, 2.3.1.86, 2.3.1.179, 2.3.1.180 | - | -
(3R)-3-Hydroxybutanoyl-[acyl-carrier protein]:NADP+ oxidoreductase | NADP + (R)-3-Hydroxybutanoyl-[acyl-carrier protein] <=> NADPH + H+ + Acetoacetyl-ACP | cytosol | 1.1.1.100, 2.3.1.85, 2.3.1.86 | - | -
(3R)-3-Hydroxybutanoyl-[acyl-carrier-protein] hydro-lyase | (R)-3-Hydroxybutanoyl-[acyl-carrier protein] <=> H2O + But-2-enoyl-[acyl-carrier protein] | cytosol | 4.2.1.58 | - | -
Butyryl-[acyl-carrier protein]:malonyl-CoA | NADH + H+ + But-2-enoyl-[acyl-carrier protein] => NAD + Butyryl-ACP | cytosol | 1.3.1.9, 2.3.1.86 | - | -
Oleoyl-[acyl-carrier-protein] hydrolase | H2O + Octadecenoyl-ACP => H+ + Oleate + ACP | cytosol | 3.1.2.14 | - | -
3oxoacyl-acp reductase (c18:0) | NADPH + H+ + 3-Oxostearoyl-[acp] => NADP + 3-Hydroxystearoyl-[acp] | cytosol | 1.1.1.100 | - | -
3hydroxyacyl-acp dehydratase (c18:0) | H2O + (2E)-Octadecenoyl-[acp] => 3-Hydroxystearoyl-[acp] | cytosol | 4.2.1.- | - | -
rxn07579 | NADH + H+ + (2E)-Octadecenoyl-[acp] => NAD + Stearoyl-[acyl-carrier protein] | cytosol | 1.3.1.- | - | -
fatty-acyl-ACP hydrolase | H2O + Octadecanoyl-ACP => H+ + ocdca + ACP | cytosol | 3.1.2.14 | - | -